One subsystem of Achromobacter xylosoxidans GCA_001299295.1 (cristalzucsd/Achromobacter_xylosoxidans), a genome-scale metabolic model of Achromobacter xylosoxidans: 126 reactions and 58 genes.
The model file names no subsystems; reactions are grouped by the subsystem or pathway that their identifiers have in BiGG, VMH, KEGG or MetaCyc, so a group may be only a fragment of its pathway.

reaction | equation | compartment | EC | gene rule | PMID
Nucleoside diphosphatase  GDP | GDP + H2O => H+ + Phosphate + GMP | cytoplasm | 3.6.1.6, 3.6.1.5, 3.6.1.42 | - | -
5'-nucleotidase (GMP) | GMP + H2O => Phosphate + Guanosine | cytoplasm | 3.1.3.5 | G_CUJ35739__46__1 [CUJ35739.1] or G_CUI44569__46__1 [CUI44569.1] | -
Guanosine kinase | ATP + Guanosine => H+ + ADP + GMP | cytoplasm | 2.7.1.73 | - | -
Guanylate kinase (GMP:ATP) | ATP + GMP <=> ADP + GDP | cytoplasm | 2.7.4.8 | G_CUI43095__46__1 [CUI43095.1] | -
Nucleoside diphosphatase  UDP | H2O + UDP => H+ + UMP + Phosphate | cytoplasm | 3.6.1.6, 3.6.1.5, 3.1.3.2, 3.6.1.9 | G_CUJ69568__46__1 [CUJ69568.1] or G_CUI48444__46__1 [CUI48444.1] | -
5'-nucleotidase (UMP) | UMP + H2O => Phosphate + Uridine | cytoplasm | 3.1.3.5 | G_CUJ35739__46__1 [CUJ35739.1] or G_CUI44569__46__1 [CUI44569.1] | -
Pyrimidine-nucleoside phosphorylase (uracil) | Phosphate + Uridine <=> Alpha-D-Ribose 1-phosphate + Uracil | cytoplasm | 2.4.2.3, 2.4.2.2 | - | -
Purine-nucleoside phosphorylase (Adenosine) | Phosphate + Adenosine <=> Alpha-D-Ribose 1-phosphate + Adenine | cytoplasm | 2.4.2.1 | - | -
Purine-nucleoside phosphorylase (Deoxyadenosine) | Phosphate + Deoxyadenosine <=> 2-Deoxy-D-ribose 1-phosphate + Adenine | cytoplasm | 2.4.2.1 | - | -
Deoxyuridine phosphorylase | Deoxyuridine + Phosphate <=> 2-Deoxy-D-ribose 1-phosphate + Uracil | cytoplasm | 2.4.2.3, 2.4.2.1, 2.4.2.4, 2.4.2.2 | - | -
Thymidine phosphorylase | Phosphate + Thymidine <=> 2-Deoxy-D-ribose 1-phosphate + Thymine | cytoplasm | 2.4.2.4, 2.4.2.2 | - | -
Uracil phosphoribosyltransferase | Uracil + 5-Phospho-alpha-D-ribose 1-diphosphate => UMP + Diphosphate | cytoplasm | 2.4.2.9 | G_CUI98216__46__1 [CUI98216.1] | -
UMP kinase | UMP + ATP <=> ADP + UDP | cytoplasm | 2.7.4.4, 2.7.4.22, 2.7.4.14 | G_CUI48253__46__1 [CUI48253.1] | -
Dihydrouracil dehydrogenase (NAD) | Nicotinamide adenine dinucleotide + 5,6-dihydrouracil <=> H+ + Uracil + Nicotinamide adenine dinucleotide - reduced | cytoplasm | 1.3.1.1 | G_CUI69798__46__1 [CUI69798.1] | -
Pyrimidine oxygenase | H+ + O2 + Uracil + Nicotinamide adenine dinucleotide - reduced => Ureidoacrylate peracid + Nicotinamide adenine dinucleotide | cytoplasm | - | G_CUI35409__46__1 [CUI35409.1] | -
Adenine phosphoribosyltransferase | 5-Phospho-alpha-D-ribose 1-diphosphate + Adenine => Diphosphate + AMP | cytoplasm | 2.4.2.8, 2.4.2.7 | G_CUJ44311__46__1 [CUJ44311.1] | -
Adenine deaminase | H+ + H2O + Adenine => Ammonium + Hypoxanthine | cytoplasm | 3.5.4.2 | - | -
Hypoxanthine phosphoribosyltransferase (Hypoxanthine) | 5-Phospho-alpha-D-ribose 1-diphosphate + Hypoxanthine => IMP + Diphosphate | cytoplasm | 2.4.2.8 | - | -
5'-nucleotidase (IMP) | IMP + H2O => Phosphate + Inosine | cytoplasm | 3.1.3.5, 3.1.3.99 | G_CUJ35739__46__1 [CUJ35739.1] or G_CUI44569__46__1 [CUI44569.1] | -
Purine-nucleoside phosphorylase (Inosine) | Phosphate + Inosine <=> Alpha-D-Ribose 1-phosphate + Hypoxanthine | cytoplasm | 2.4.2.15, 2.4.2.1 | - | -
Hypoxanthine dehydrogenase | Nicotinamide adenine dinucleotide + H2O + Hypoxanthine => H+ + Xanthine + Nicotinamide adenine dinucleotide - reduced | cytoplasm | 1.17.1.4 | G_CUJ08601__46__1 [CUJ08601.1] | -
Xanthine phosphoribosyltransferase | Xanthine + 5-Phospho-alpha-D-ribose 1-diphosphate => Diphosphate + Xanthosine 5'-phosphate | cytoplasm | 2.4.2.8, 2.4.2.22 | G_CUJ76916__46__1 [CUJ76916.1] | -
5'-nucleotidase (XMP) | Xanthosine 5'-phosphate + H2O => Xanthosine + Phosphate | cytoplasm | 3.1.3.5 | G_CUJ35739__46__1 [CUJ35739.1] or G_CUI44569__46__1 [CUI44569.1] | -
Xanthine dehydrogenase | Xanthine + Nicotinamide adenine dinucleotide + H2O => H+ + Nicotinamide adenine dinucleotide - reduced + Urate | cytoplasm | 1.17.1.4 | G_CUJ08601__46__1 [CUJ08601.1] | -
Insosine kinase | ATP + Inosine => H+ + IMP + ADP | cytoplasm | 2.7.1.73 | - | -
Uridine kinase  ATPUridine | ATP + Uridine => H+ + UMP + ADP | cytoplasm | 2.7.1.48, 2.7.1.213 | - | -
Nucleoside triphosphate tripolyhydrolase | H2O + GTP => Inorganic triphosphate + Guanosine | cytoplasm | - | G_CUJ55562__46__1 [CUJ55562.1] | -
Ribonucleoside-diphosphate reductase (ADP) | ADP + Reduced thioredoxin => DADP + Oxidized thioredoxin + H2O | cytoplasm | 1.17.4.1 | G_CUJ52615__46__1 [CUJ52615.1] and G_CUJ52635__46__1 [CUJ52635.1] | -
Nucleoside-diphosphate kinase (ATP:dADP) | DADP + ATP <=> ADP + DATP | cytoplasm | 2.7.4.6 | G_CUJ76997__46__1 [CUJ76997.1] | -
DATP amine hydrolysis (spontaneous) | H+ + DATP + H2O => Ammonium + DITP(4-) | cytoplasm | - | none (spontaneous) | -
Nucleoside triphosphate pyrophosphorylase (ditp) | DITP(4-) + H2O => H+ + DIMP C10H12N4O7P + Diphosphate | cytoplasm | 3.6.1.66, 3.6.1.- | G_CUI42636__46__1 [CUI42636.1] | -
5'-nucleotidase (dIMP) | DIMP C10H12N4O7P + H2O => Phosphate + Deoxyinosine | cytoplasm | - | G_CUI44569__46__1 [CUI44569.1] | -
Nucleoside triphosphate pyrophosphorylase (datp) | DATP + H2O => H+ + Diphosphate + DAMP | cytoplasm | 3.6.1.19, 3.6.1.9 | G_CUI48444__46__1 [CUI48444.1] | -
5'-nucleotidase (dAMP) | H2O + DAMP => Phosphate + Deoxyadenosine | cytoplasm | 3.1.3.5, 3.1.3.89 | G_CUI44569__46__1 [CUI44569.1] | -
Deoxyadenosine deaminase | H+ + Deoxyadenosine + H2O => Ammonium + Deoxyinosine | cytoplasm | 3.5.4.4 | G_CUJ28331__46__1 [CUJ28331.1] | -
Deoxyadenylate kinase | ATP + DAMP <=> DADP + ADP | cytoplasm | 2.7.4.11, 2.7.4.13, 2.7.4.3 | G_CUJ24761__46__1 [CUJ24761.1] | -
Ribonucleoside-diphosphate reductase (UDP) | Reduced thioredoxin + UDP => DUDP + Oxidized thioredoxin + H2O | cytoplasm | 1.17.4.1 | G_CUJ52615__46__1 [CUJ52615.1] and G_CUJ52635__46__1 [CUJ52635.1] | -
Nucleoside-diphosphate kinase (ATP:dUDP) | DUDP + ATP <=> DUTP + ADP | cytoplasm | 2.7.4.6 | G_CUJ76997__46__1 [CUJ76997.1] | -
DUTP diphosphatase | DUTP + H2O => H+ + Diphosphate + DUMP | cytoplasm | 3.6.1.-, 3.6.1.23, 3.6.1.9 | G_CUJ23088__46__1 [CUJ23088.1] or G_CUI48444__46__1 [CUI48444.1] | -
Thymidylate synthase | 5,10-Methylenetetrahydrofolate + DUMP => DTMP + 7,8-Dihydrofolate | cytoplasm | 2.1.1.45 | G_CUI87411__46__1 [CUI87411.1] | -
5'-nucleotidase (dTMP) | DTMP + H2O => Phosphate + Thymidine | cytoplasm | 3.1.3.35, 3.1.3.89, 3.1.3.5 | G_CUI44569__46__1 [CUI44569.1] | -
Thymidine kinase (ATP:thymidine) | Thymidine + ATP => H+ + ADP + DTMP | cytoplasm | 2.7.1.145, 2.7.1.21 | G_CUJ78618__46__1 [CUJ78618.1] or G_CUI89000__46__1 [CUI89000.1] | -
DTMP kinase | ATP + DTMP <=> ADP + DTDP | cytoplasm | 2.7.4.13, 2.7.4.12, 2.7.4.9 | G_CUI47356__46__1 [CUI47356.1] | -
Nucleoside-diphosphate kinase (ATP:dTDP) | ATP + DTDP <=> ADP + DTTP | cytoplasm | 2.7.4.6 | G_CUJ76997__46__1 [CUJ76997.1] | -
Nucleoside triphosphate pyrophosphorylase (dttp) | DTTP + H2O => H+ + DTMP + Diphosphate | cytoplasm | 3.6.1.19, 3.6.1.9 | G_CUI48444__46__1 [CUI48444.1] | -
RE2954 | Phosphoenolpyruvate + H+ + DTDP => DTTP + Pyruvate | cytoplasm | - | G_CUJ77799__46__1 [CUJ77799.1] | -
5'-nucleotidase (dUMP) | H2O + DUMP => Deoxyuridine + Phosphate | cytoplasm | 3.1.3.5, 3.1.3.89 | G_CUJ35739__46__1 [CUJ35739.1] or G_CUI44569__46__1 [CUI44569.1] | -
Deoxyuridine kinase (ATP:Deoxyuridine) | Deoxyuridine + ATP => H+ + ADP + DUMP | cytoplasm | 2.7.1.145, 2.7.1.21 | G_CUI37764__46__1 [CUI37764.1] | -
5'-nucleotidase (CMP) | H2O + CMP => Cytidine + Phosphate | cytoplasm | 3.1.3.5, 3.1.3.91 | G_CUI44569__46__1 [CUI44569.1] | -
Cytidine kinase (GTP) | Cytidine + GTP => H+ + GDP + CMP | cytoplasm | 2.7.1.48, 2.7.1.213 | G_CUJ72471__46__1 [CUJ72471.1] | -
ATP:cytidine 5'-phosphotransferase | Cytidine + ATP => H+ + ADP + CMP | cytoplasm | 2.7.1.48, 2.7.1.213 | - | -
5'-nucleotidase (AMP) | H2O + AMP => Phosphate + Adenosine | cytoplasm | 3.1.3.5 | G_CUJ35739__46__1 [CUJ35739.1] or G_CUI44569__46__1 [CUI44569.1] | -
Adenosine kinase | ATP + Adenosine => H+ + ADP + AMP | cytoplasm | 2.7.1.74, 2.7.1.20 | G_CUJ24761__46__1 [CUJ24761.1] | -
Adenosine deaminase | H+ + Adenosine + H2O => Ammonium + Inosine | cytoplasm | 3.5.4.4 | G_CUJ28331__46__1 [CUJ28331.1] | -
Adenylate kinase | ATP + AMP <=> 2 ADP | cytoplasm | 2.7.4.3 | G_CUJ24761__46__1 [CUJ24761.1] | -
Nucleoside-diphosphate kinase (ATP:UDP) | ATP + UDP <=> ADP + UTP | cytoplasm | 2.7.4.6 | G_CUJ76997__46__1 [CUJ76997.1] | -
Ribonucleoside-triphosphate reductase (UTP) (flavodoxin) | 2 Flavodoxin reduced + 2 H+ + UTP => DUTP + H2O + 2 Flavodoxin semi oxidized | cytoplasm | - | G_CUI69847__46__1 [CUI69847.1] | -
Nucleoside triphosphate pyrophosphorylase (utp) | UTP + H2O => H+ + UMP + Diphosphate | cytoplasm | 3.6.1.8, 3.6.1.9 | G_CUI48444__46__1 [CUI48444.1] | -
Nucleoside-diphosphate kinase (ATP:GDP) | ATP + GDP <=> ADP + GTP | cytoplasm | 2.7.4.6 | G_CUJ76997__46__1 [CUJ76997.1] | -
ADPribose diphosphatase | ADPribose + H2O => Alpha-D-Ribose 5-phosphate + 2 H+ + AMP | cytoplasm | 3.6.1.13 | G_CUI59601__46__1 [CUI59601.1] or G_CUJ26509__46__1 [CUJ26509.1] | -
AMP nucleosidase | H2O + AMP => Alpha-D-Ribose 5-phosphate + Adenine | cytoplasm | 3.2.2.4 | G_CUI42884__46__1 [CUI42884.1] | -
Cytosine deaminase | H+ + H2O + Cytosine => Ammonium + Uracil | cytoplasm | 3.5.4.1 | G_CUJ41448__46__1 [CUJ41448.1] or G_CUJ41448__46__1 [CUJ41448.1] or G_CUI62562__46__1 [CUI62562.1] | -
Ap5A hydrolase | H2O + P1,P5-Bis(5'-adenosyl) pentaphosphate => 2 H+ + ADP + ATP | cytoplasm | 3.6.1.61 | G_CUJ79056__46__1 [CUJ79056.1] | -
Adenylate cyclase | ATP => Diphosphate + CAMP | cytoplasm | 4.6.1.1 | G_CUI89020__46__1 [CUI89020.1] or G_CUI89020__46__1 [CUI89020.1] or G_CUJ44652__46__1 [CUJ44652.1] | -
3',5'-cyclic-nucleotide phosphodiesterase | H2O + CAMP => H+ + AMP | cytoplasm | 3.1.4.53, 3.1.4.17 | G_CUJ39382__46__1 [CUJ39382.1] or G_CUJ37183__46__1 [CUJ37183.1] | -
Nucleoside-triphosphatase (GTP) | H2O + GTP => H+ + Phosphate + GDP | cytoplasm | 3.6.1.5, 3.6.5.5, 3.6.1.15, 3.6.5.3, 3.6.5.1, 3.6.5.2, 3.6.5.6, 3.6.5.4 | G_CUI76290__46__1 [CUI76290.1] or G_CUJ57251__46__1 [CUJ57251.1] or G_CUJ76946__46__1 [CUJ76946.1] | -
Adentylate kinase (GTP) | GTP + AMP <=> ADP + GDP | cytoplasm | 2.7.4.10, 2.7.4.4 | G_CUJ24761__46__1 [CUJ24761.1] | -
Gp4G hydrolase | P1,P4-Bis(5'-guanosyl) tetraphosphate + H2O => 2 H+ + 2 GDP | cytoplasm | - | G_CUJ79056__46__1 [CUJ79056.1] | -
Cytidylate kinase (CMP) | ATP + CMP <=> ADP + CDP | cytoplasm | 2.7.4.25, 2.7.4.14 | G_CUI75499__46__1 [CUI75499.1] | -
CDP phosphohydrolase | H2O + CDP => H+ + Phosphate + CMP | cytoplasm | 3.6.1.6, 3.6.1.5 | - | -
Ribonucleoside-diphosphate reductase (CDP) | Reduced thioredoxin + CDP => Oxidized thioredoxin + H2O + DCDP | cytoplasm | 1.17.4.1 | G_CUJ52615__46__1 [CUJ52615.1] and G_CUJ52635__46__1 [CUJ52635.1] | -
Nucleoside-diphosphate kinase (ATP:dCDP) | ATP + DCDP <=> ADP + DCTP | cytoplasm | 2.7.4.6 | G_CUJ76997__46__1 [CUJ76997.1] | -
DCTP deaminase | H+ + DCTP + H2O => DUTP + Ammonium | cytoplasm | 3.5.4.13 | G_CUI86746__46__1 [CUI86746.1] | -
Nucleoside triphosphate pyrophosphorylase (dctp) | DCTP + H2O => H+ + Diphosphate + DCMP | cytoplasm | 3.6.1.9, 3.6.1.12, 3.6.1.65 | G_CUI48444__46__1 [CUI48444.1] | -
Cytidylate kinase (dCMP) | ATP + DCMP <=> ADP + DCDP | cytoplasm | 2.7.4.13, 2.7.4.14, 2.7.4.25 | G_CUI75499__46__1 [CUI75499.1] | -
5'-nucleotidase (dCMP) | DCMP + H2O => Phosphate + Deoxycytidine | cytoplasm | 3.1.3.5, 3.1.3.89 | G_CUJ35739__46__1 [CUJ35739.1] or G_CUI44569__46__1 [CUI44569.1] | -
Nucleoside-diphosphate kinase (ATP:CDP) | ATP + CDP <=> CTP + ADP | cytoplasm | 2.7.4.6 | G_CUJ76997__46__1 [CUJ76997.1] | -
Nucleoside-triphosphatase (CTP) | CTP + H2O => H+ + Phosphate + CDP | cytoplasm | 3.6.1.5, 3.6.1.15 | G_CUI76290__46__1 [CUI76290.1] | -
Ribonucleoside-diphosphate reductase (CDP) (glutaredoxin) | Glutaredoxin (reduced) + CDP => H2O + DCDP + Glutaredoxin (oxidized) | cytoplasm | - | G_CUJ52615__46__1 [CUJ52615.1] | -
Pyruvate kinase(4) | Phosphoenolpyruvate + H+ + CDP => CTP + Pyruvate | cytoplasm | 2.7.1.40 | G_CUJ77799__46__1 [CUJ77799.1] | -
Ribonucleoside-triphosphate reductase (CTP) (flavodoxin) | 2 Flavodoxin reduced + 2 H+ + CTP => DCTP + H2O + 2 Flavodoxin semi oxidized | cytoplasm | - | G_CUI69847__46__1 [CUI69847.1] | -
Nucleoside triphosphate pyrophosphorylase (ctp) | CTP + H2O => H+ + Diphosphate + CMP | cytoplasm | 3.6.1.8, 3.6.1.9, 3.6.1.65 | G_CUI48444__46__1 [CUI48444.1] | -
5'-nucleotidase (dGMP) | H2O + DGMP => Deoxyguanosine + Phosphate | periplasm | 3.1.3.5, 3.1.3.89 | G_CUJ35739__46__1 [CUJ35739.1] or G_CUI44569__46__1 [CUI44569.1] | -
Ribonucleoside-diphosphate reductase (UDP) (glutaredoxin) | Glutaredoxin (reduced) + UDP => DUDP + H2O + Glutaredoxin (oxidized) | cytoplasm | - | G_CUJ52615__46__1 [CUJ52615.1] | -
Ribonucleoside-diphosphate reductase (ADP) (glutaredoxin) | ADP + Glutaredoxin (reduced) => DADP + H2O + Glutaredoxin (oxidized) | cytoplasm | - | (G_CUJ52635__46__1 [CUJ52635.1] and G_CUJ52615__46__1 [CUJ52615.1]) or (G_CUI30429__46__1 [CUI30429.1] and G_CUI30472__46__1 [CUI30472.1]) | -
Ribonucleoside-diphosphate reductase (GDP) (glutaredoxin) | Glutaredoxin (reduced) + GDP => DGDP + H2O + Glutaredoxin (oxidized) | cytoplasm | - | (G_CUJ52635__46__1 [CUJ52635.1] and G_CUJ52615__46__1 [CUJ52615.1]) or (G_CUI30429__46__1 [CUI30429.1] and G_CUI30472__46__1 [CUI30472.1]) | -
Nucleoside-diphosphate kinase (ATP:dGDP) | DGDP + ATP <=> ADP + DGTP | cytoplasm | 2.7.4.6 | G_CUJ76997__46__1 [CUJ76997.1] | -
Nucleoside triphosphate tripolyhydrolase | H2O + DGTP => Inorganic triphosphate + Deoxyguanosine | cytoplasm | 3.1.5.1 | G_CUJ55562__46__1 [CUJ55562.1] | -
Nucleoside triphosphate pyrophosphorylase (dgtp) | H2O + DGTP => H+ + Diphosphate + DGMP | cytoplasm | 3.6.1.-, 3.6.1.19, 3.6.1.9 | G_CUI48444__46__1 [CUI48444.1] | -
5'-nucleotidase (dGMP) | DGMP + H2O => Phosphate + Deoxyguanosine | cytoplasm | 3.1.3.5, 3.1.3.89 | G_CUJ35739__46__1 [CUJ35739.1] or G_CUI44569__46__1 [CUI44569.1] | -
Deoxyguanylate kinase (dGMP:ATP) | ATP + DGMP <=> ADP + DGDP | cytoplasm | 2.7.4.13, 2.7.4.12, 2.7.4.8 | G_CUI43095__46__1 [CUI43095.1] | -
Guanylate cyclase | GTP => Diphosphate + 3',5'-Cyclic GMP | cytoplasm | 4.6.1.2, 4.6.1.1 | G_CUI89020__46__1 [CUI89020.1] or G_CUI89020__46__1 [CUI89020.1] or G_CUJ44652__46__1 [CUJ44652.1] | -
3',5'-cyclic-nucleotide phosphodiesterase | H2O + 3',5'-Cyclic GMP => H+ + GMP | cytoplasm | 3.1.4.35, 3.1.4.17 | G_CUJ39382__46__1 [CUJ39382.1] or G_CUJ37183__46__1 [CUJ37183.1] | -
ATP amine hydrolysis (spontaneous) | H+ + ATP + H2O => Ammonium + ITP | cytoplasm | 3.5.4.17, 3.5.4.18 | none (spontaneous) | -
Adentylate kinase (ITP) | ITP + AMP <=> ADP + IDP | cytoplasm | - | G_CUJ24761__46__1 [CUJ24761.1] | -
Nucleoside-triphosphatase (ITP) | H2O + ITP => H+ + Phosphate + IDP | cytoplasm | 3.6.1.5 | G_CUI76290__46__1 [CUI76290.1] | -
Nucleoside triphosphate pyrophosphorylase (itp) | H2O + ITP => H+ + IMP + Diphosphate | cytoplasm | 3.6.1.8, 3.6.1.-, 3.6.1.9 | G_CUI48444__46__1 [CUI48444.1] | -
5'-nucleotidase (XMP) | H2O + Xanthosine 5'-phosphate => Xanthosine + Phosphate | periplasm | 3.1.3.5 | G_CUJ35739__46__1 [CUJ35739.1] or G_CUI44569__46__1 [CUI44569.1] | -
5'-nucleotidase (dUMP) | DUMP + H2O => Deoxyuridine + Phosphate | periplasm | 3.1.3.5, 3.1.3.89 | G_CUJ35739__46__1 [CUJ35739.1] or G_CUI44569__46__1 [CUI44569.1] | -
5'-nucleotidase (UMP) | H2O + UMP => Uridine + Phosphate | periplasm | 3.1.3.5 | G_CUJ35739__46__1 [CUJ35739.1] or G_CUI44569__46__1 [CUI44569.1] | -
5'-nucleotidase (dCMP) | H2O + DCMP => Deoxycytidine + Phosphate | periplasm | 3.1.3.5, 3.1.3.89 | G_CUJ35739__46__1 [CUJ35739.1] or G_CUI44569__46__1 [CUI44569.1] | -
5'-nucleotidase (CMP) | H2O + CMP => Cytidine + Phosphate | periplasm | 3.1.3.5, 3.1.3.91 | G_CUJ35739__46__1 [CUJ35739.1] or G_CUI44569__46__1 [CUI44569.1] | -
5'-nucleotidase (dTMP) | H2O + DTMP => Thymidine + Phosphate | periplasm | 3.1.3.35, 3.1.3.89, 3.1.3.5 | G_CUJ35739__46__1 [CUJ35739.1] or G_CUI44569__46__1 [CUI44569.1] | -
5'-nucleotidase (dAMP) | H2O + DAMP => Phosphate + Deoxyadenosine | periplasm | 3.1.3.5, 3.1.3.89 | G_CUJ35739__46__1 [CUJ35739.1] or G_CUI44569__46__1 [CUI44569.1] | -
5'-nucleotidase (AMP) | H2O + AMP => Adenosine + Phosphate | periplasm | 3.1.3.5 | G_CUJ35739__46__1 [CUJ35739.1] or G_CUI44569__46__1 [CUI44569.1] | -
5'-nucleotidase (GMP) | H2O + GMP => Guanosine + Phosphate | periplasm | 3.1.3.5 | G_CUJ35739__46__1 [CUJ35739.1] or G_CUI44569__46__1 [CUI44569.1] | -
Ribonucleoside-diphosphate reductase (GDP) | GDP + Reduced thioredoxin => DGDP + Oxidized thioredoxin + H2O | cytoplasm | 1.17.4.1 | G_CUJ52615__46__1 [CUJ52615.1] and G_CUJ52635__46__1 [CUJ52635.1] | -
Guanine phosphoribosyltransferase | Guanine + 5-Phospho-alpha-D-ribose 1-diphosphate => Diphosphate + GMP | cytoplasm | 2.4.2.8, 2.4.2.7, 2.4.2.22 | G_CUJ76916__46__1 [CUJ76916.1] or G_CUJ44311__46__1 [CUJ44311.1] | -
5'-nucleotidase (IMP) | H2O + IMP => Inosine + Phosphate | periplasm | 3.1.3.5, 3.1.3.99 | G_CUJ35739__46__1 [CUJ35739.1] or G_CUI44569__46__1 [CUI44569.1] | -
Diguanylate cyclase | 2 GTP => Cyclic diguanosine monophosphate + 2 Diphosphate | cytoplasm | - | G_CUI38357__46__1 [CUI38357.1] or G_CUI78374__46__1 [CUI78374.1] or G_CUI92276__46__1 [CUI92276.1] or G_CUJ78868__46__1 [CUJ78868.1] or G_CUJ31445__46__1 [CUJ31445.1] | -
Linear diguanylate phosphodiesterase | 5-Phosphoguanylyl(3->5)guanosine + H2O => H+ + 2 GMP | cytoplasm | - | G_CUJ62929__46__1 [CUJ62929.1] | -
Ribonucleoside-triphosphate reductase (ATP) (flavodoxin) | 2 Flavodoxin reduced + 2 H+ + ATP => DATP + H2O + 2 Flavodoxin semi oxidized | cytoplasm | - | G_CUI69847__46__1 [CUI69847.1] | -
Ribonucleoside-triphosphate reductase (GTP) (flavodoxin) | 2 Flavodoxin reduced + 2 H+ + GTP => H2O + 2 Flavodoxin semi oxidized + DGTP | cytoplasm | - | G_CUI69847__46__1 [CUI69847.1] | -
Ap4A synthetase | H+ + 2 ATP => Diphosphate + P1,P4-Bis(5'-adenosyl) tetraphosphate | cytoplasm | 2.7.7 | G_CUJ19152__46__1 [CUJ19152.1] | -
Ap4A hydrolase | H2O + P1,P4-Bis(5'-adenosyl) tetraphosphate => 2 H+ + 2 ADP | cytoplasm | 3.6.1.41 | G_CUJ79056__46__1 [CUJ79056.1] | -
Peroxyaminoacrylate reductase | Nicotinamide adenine dinucleotide - reduced + Peroxyaminoacrylate => Nicotinamide adenine dinucleotide + H2O + 3-Aminoacrylate | cytoplasm | - | G_CUI89669__46__1 [CUI89669.1] | -
3-aminoacrylate hydrolase | H+ + H2O + 3-Aminoacrylate => Ammonium + Malonate semialdehyde | cytoplasm | 3.5.1.- | G_CUJ78604__46__1 [CUJ78604.1] | -
Malonic semialdehyde reductase | H+ + Malonate semialdehyde + Nicotinamide adenine dinucleotide phosphate - reduced => Nicotinamide adenine dinucleotide phosphate + 3-Hydroxypropanoate | cytoplasm | 1.1.1.298, 1.1.1.- | G_CUJ68004__46__1 [CUJ68004.1] | -
Pyruvate kinase(2) | Phosphoenolpyruvate + H+ + UDP => UTP + Pyruvate | cytoplasm | 2.7.1.40 | G_CUJ77799__46__1 [CUJ77799.1] | -
Pyruvate kinase(3) | Phosphoenolpyruvate + H+ + GDP => GTP + Pyruvate | cytoplasm | 2.7.1.40 | G_CUJ77799__46__1 [CUJ77799.1] | -
Nicotinate-nucleotide adenylyltransferase | H+ + ATP + Nicotinate D-ribonucleotide <=> Diphosphate + Deamino-NAD+ | cytoplasm | 2.7.7.18, 2.7.7.1 | G_CUJ77270__46__1 [CUJ77270.1] | -
GTP amine hydrolysis (spontaneous) | H+ + H2O + GTP => XTP + Ammonium | cytoplasm | - | G_CUJ45398__46__1 [CUJ45398.1] | -
Nucleoside triphosphate pyrophosphorylase (xtp) | XTP + H2O => H+ + Diphosphate + Xanthosine 5'-phosphate | cytoplasm | 3.6.1.66, 3.6.1.- | G_CUI42636__46__1 [CUI42636.1] | -
Nucleoside triphosphate pyrophosphorylase (atp) | ATP + H2O => H+ + Diphosphate + AMP | cytoplasm | 3.6.1.8, 3.6.1.9 | G_CUI48444__46__1 [CUI48444.1] | -
Nucleoside triphosphate pyrophosphorylase (gtp) | H2O + GTP => H+ + Diphosphate + GMP | cytoplasm | 3.6.1.8, 3.6.1.-, 3.6.1.9 | G_CUI48444__46__1 [CUI48444.1] | -
Carbamate deaminase | 2 H+ + Carbamate => Ammonium + CO2 | cytoplasm | 4.2.1.104, 3.5.1.110 | G_CUJ31510__46__1 [CUJ31510.1] | -

Subsystem: Nucleotide Salvage Pathway